Lactobacillus paracasei subsp. tolerans Lpl14 (Tjmoutinho/Lactobacillus): Chloroalkane and chloroalkene degradation
Organism: Lacticaseibacillus paracasei subsp. tolerans Lpl14
3 reactions and 3 genes.
The model file names no subsystems; reactions are grouped by the subsystem or pathway that their identifiers have in BiGG, VMH, KEGG or MetaCyc, so a group may be only a fragment of its pathway.

- NAD + trans-3-Chloro-2-propene-1-ol <=> NADH + H+ + 3-Chloroallyl aldehyde in the cytosol. trans-3-Chloro-2-propene-1-ol:NAD+ oxidoreductase (EC 1.1.1.1), encoded by 1256229_._3_._peg_._402 or 1256229_._3_._peg_._687.
- NAD + cis-3-Chloro-2-propene-1-ol <=> NADH + H+ + cis-3-Chloroallyl aldehyde in the cytosol. cis-3-Chloro-2-propene-1-ol:NAD+ oxidoreductase (EC 1.1.1.1), encoded by 1256229_._3_._peg_._402 or 1256229_._3_._peg_._687.
- H2O + Dichloromethane <=> Formaldehyde + 2 H+ + 2 Cl- in the cytosol. dichloromethane chloride-lyase (adding H2O; chloride-hydrolysing; formaldehyde-forming) (EC 4.5.1.3), encoded by 1256229_._3_._peg_._1913.

Genes: 1256229_._3_._peg_._402, 1256229_._3_._peg_._687, 1256229_._3_._peg_._1913